EMBL GEMs Bacteroides uniformis ATCC 8492: Fatty Acid Degradation
Organism: Bacteroides uniformis ATCC 8492
3 reactions and 2 genes.
The model file names no subsystems; reactions are grouped by the subsystem or pathway that their identifiers have in BiGG, VMH, KEGG or MetaCyc, so a group may be only a fragment of its pathway.

- Crotonoyl-CoA + H+ + Nicotinamide adenine dinucleotide - reduced -> Butanoyl-CoA + Nicotinamide adenine dinucleotide in the cytosol. Acyl-CoA dehydrogenase (butanoyl-CoA) (EC 1.3.99.2), encoded by QWU49_RS09930 [WP_005826256_1].
- H+ + Trans-Hex-2-enoyl-CoA + Nicotinamide adenine dinucleotide - reduced -> Hexanoyl-CoA (n-C6:0CoA) + Nicotinamide adenine dinucleotide in the cytosol. Acyl-CoA dehydrogenase (hexanoyl-CoA) (EC 1.3.1.44), encoded by QWU49_RS09930 [WP_005826256_1].
- ATP + Coenzyme A + Tetradecanoate (n-C14:0) -> AMP + Diphosphate + Tetradecanoyl-CoA (n-C14:0CoA) in the cytosol. Fatty acid  CoA ligase  tetradecanoate, encoded by WP_085931087.1.

Genes: QWU49_RS09930, WP_085931087.1